TCA cycle VI (Helicobacter) in Phytophthora infestans
Subsystem of 16bestgem Phytophthora infestans, a genome-scale metabolic model of Phytophthora infestans. It holds 5 reactions and 16 genes.

1. Citrate oxaloacetate-lyase ((pro-3S)-CH2COO- -> acetyl-CoA) (CITSYN-RXN)
   acetyl-CoA + H2O + oxaloacetate => citrate + CoA + H+  (cytosol)
   Genes: PITG_02049T0

2. (S)-Malate hydro-lyase (FUMHYDR-RXN)
   (S)-malate <=> fumarate + H2O  (cytosol)
   Genes: (PITG_06604T0) or (PITG_00117T0) or (PITG_19351T0)

3. FRD (R601-RXN)
   a menaquinol + fumarate <=> a menaquinone + succinate  (cytosol)
   Genes: (PITG_19547T0 and PITG_19550T0) or (PITG_16480T0) or (PITG_18354T0) or (PITG_10951T0 and PITG_17237T0) or (PITG_12905T0) or (PITG_11138T0)

4. Succinyl-CoA:3-oxo-acid CoA-transferase (RXNI-2)
   succinyl-CoA + acetoacetate <=> succinate + acetoacetyl-CoA  (cytosol)
   Genes: PITG_10573T0 and PITG_21128T0

5. IDH (ambiguous) (ISOCITDEH-RXN)
   D-threo-isocitrate + NADP+ <=> 2-oxoglutarate + CO2 + NADPH  (cytosol)
   Genes: (PITG_23158T0 and PITG_07056T0) or (PITG_07056T0) or (PITG_23158T0)